# Nucleotide metabolism - Advenella alkanexedens
KEGG pathway aaln01232
Organism: Advenella alkanexedens (Prokaryotes > Bacteria > Betaproteobacteria > Advenella)
The steps and any description are KEGG's general ones. This genome's genes are matched to them by orthology.
Class: Pathway map

[Deoxyribonucleotide biosynthesis, ADP/GDP/CDP/UDP => dATP/dGTP/dCTP/dUTP (module M00053, complete in this genome)]
Step 1: ADP => dADP. dADP + Thioredoxin disulfide + H2O <=> Thioredoxin + ADP (R02017, EC 1.17.4.1). Catalysed by ribonucleoside-diphosphate reductase alpha chain: nrdA (Q3V95_07855); ribonucleoside-diphosphate reductase beta chain: nrdB (Q3V95_07860).
Step 2: dADP <=> dATP. ATP + dADP <=> ADP + dATP (R01137, EC 2.7.4.6). Catalysed by nucleoside-diphosphate kinase: ndk (Q3V95_09385).
Step 3: New starting compound: GDP => dGDP. dGDP + Thioredoxin disulfide + H2O <=> GDP + Thioredoxin (R02019, EC 1.17.4.1). Catalysed by ribonucleoside-diphosphate reductase alpha chain: nrdA; ribonucleoside-diphosphate reductase beta chain: nrdB.
Step 4: dGDP <=> dGTP. ATP + dGDP <=> ADP + dGTP (R01857, EC 2.7.4.6). Catalysed by nucleoside-diphosphate kinase: ndk.
Step 5: New starting compound: CDP => dCDP. dCDP + Thioredoxin disulfide + H2O <=> Thioredoxin + CDP (R02024, EC 1.17.4.1). Catalysed by ribonucleoside-diphosphate reductase alpha chain: nrdA; ribonucleoside-diphosphate reductase beta chain: nrdB.
Step 6: dCDP <=> dCTP. ATP + dCDP <=> ADP + dCTP (R02326, EC 2.7.4.6). Catalysed by nucleoside-diphosphate kinase: ndk.
Step 7: New starting compound: UDP <=> dUDP. dUDP + Thioredoxin disulfide + H2O <=> Thioredoxin + UDP (R02018, EC 1.17.4.1). Catalysed by ribonucleoside-diphosphate reductase alpha chain: nrdA; ribonucleoside-diphosphate reductase beta chain: nrdB.
Step 8: dUDP <=> dUTP. ATP + dUDP <=> ADP + dUTP (R02331, EC 2.7.4.6). Catalysed by nucleoside-diphosphate kinase: ndk.

[Pyrimidine deoxyribonucleotide biosynthesis, UDP => dTTP (module M00938, complete in this genome)]
Step 1: UDP <=> dUDP. Reaction R02018 (nrdA, nrdB), as in step 7 of module M00053.
Step 2: dUDP <=> dUTP. Reaction R02331 (ndk), as in step 8 of module M00053.
Step 3: dUTP => dUMP. dUTP + H2O <=> dUMP + Diphosphate (R02100, EC 3.6.1.23). Catalysed by dUTP diphosphatase: dut (Q3V95_07120).
Step 4: dUMP => dTMP. dUMP + 5,10-Methylenetetrahydrofolate <=> Dihydrofolate + dTMP (R02101, EC 2.1.1.45). Catalysed by thymidylate synthase: Q3V95_04215.
Step 5: dTMP => dTDP. ATP + dTMP <=> ADP + dTDP (R02094, EC 2.7.4.9). Catalysed by dTMP kinase: tmk (Q3V95_08570).
Step 6: dTDP <=> dTTP. ATP + dTDP <=> ADP + dTTP (R02093, EC 2.7.4.6). Catalysed by nucleoside-diphosphate kinase: ndk.

[Guanine ribonucleotide biosynthesis, IMP => GDP,GTP (module M00050, complete in this genome)]
Step 1: IMP => Xanthosine 5'-phosphate. IMP + NAD+ + H2O <=> Xanthosine 5'-phosphate + NADH + H+ (R01130, EC 1.1.1.205). Catalysed by IMP dehydrogenase: guaB (Q3V95_09740).
Step 2: Xanthosine 5'-phosphate => GMP. ATP + Xanthosine 5'-phosphate + Ammonia <=> AMP + Diphosphate + GMP (R01230, EC 6.3.5.2). Catalysed by GMP synthase (glutamine-hydrolysing): guaA (Q3V95_09730). Alternatively: ATP + Xanthosine 5'-phosphate + L-Glutamine + H2O <=> AMP + Diphosphate + GMP + L-Glutamate (R01231, EC 6.3.5.2). Catalysed by GMP synthase (glutamine-hydrolysing): guaA.
Step 3: GMP <=> GDP. ATP + GMP <=> ADP + GDP (R00332, EC 2.7.4.8). Catalysed by guanylate kinase: gmk (Q3V95_08965).
Step 4: GDP <=> GTP. ATP + GDP <=> ADP + GTP (R00330, EC 2.7.4.6). Catalysed by nucleoside-diphosphate kinase: ndk.

[Pyrimidine ribonucleotide biosynthesis, UMP => UDP/UTP,CDP/CTP (module M00052, complete in this genome)]
Step 1: UMP <=> UDP. ATP + UMP <=> ADP + UDP (R00158, EC 2.7.4.22). Catalysed by uridylate kinase: pyrH (Q3V95_08705).
Step 2: UDP <=> UTP. ATP + UDP <=> ADP + UTP (R00156, EC 2.7.4.6). Catalysed by nucleoside-diphosphate kinase: ndk.
Step 3: UTP => CTP. ATP + UTP + Ammonia <=> ADP + Orthophosphate + CTP (R00571, EC 6.3.4.2). Catalysed by CTP synthase: Q3V95_06370. Alternatively: ATP + UTP + L-Glutamine + H2O <=> ADP + Orthophosphate + CTP + L-Glutamate (R00573, EC 6.3.4.2). Catalysed by CTP synthase: Q3V95_06370.
Step 4: CTP <=> CDP. ATP + CDP <=> ADP + CTP (R00570, EC 2.7.4.6). Catalysed by nucleoside-diphosphate kinase: ndk.

[Adenine ribonucleotide biosynthesis, IMP => ADP,ATP (module M00049, complete in this genome)]
Step 1: IMP => N6-(1,2-Dicarboxyethyl)-AMP. GTP + IMP + L-Aspartate <=> GDP + Orthophosphate + N6-(1,2-Dicarboxyethyl)-AMP (R01135, EC 6.3.4.4). Catalysed by adenylosuccinate synthase: Q3V95_09315.
Step 2: N6-(1,2-Dicarboxyethyl)-AMP => AMP. N6-(1,2-Dicarboxyethyl)-AMP <=> Fumarate + AMP (R01083, EC 4.3.2.2). Catalysed by adenylosuccinate lyase: purB (Q3V95_11040).
Step 3: AMP <=> ADP. ATP + AMP <=> 2 ADP (R00127, EC 2.7.4.3). Catalysed by adenylate kinase: adk (Q3V95_07040).
Step 4: ADP <=> ATP. ATP + NDP <=> ADP + Nucleoside triphosphate (R00331, EC 2.7.4.6). Catalysed by nucleoside-diphosphate kinase: ndk.

[Adenine ribonucleotide degradation, AMP => Urate (module M00958, partly present)]
Step 1: AMP => IMP. Reaction R00181. No gene is listed for this step.
Step 2: IMP => Inosine. IMP + H2O <=> Inosine + Orthophosphate (R01126, EC 3.1.3.5). Catalysed by 5'/3'-nucleotidase: surE (Q3V95_09470); 5'-nucleotidase / UDP-sugar diphosphatase: Q3V95_01195.
Step 3: From the substrate of step 1: AMP => Adenosine. AMP + H2O <=> Adenosine + Orthophosphate (R00183, EC 3.1.3.5). Catalysed by 5'/3'-nucleotidase: surE; 5'-nucleotidase / UDP-sugar diphosphatase: Q3V95_01195.
Step 4: Adenosine => Inosine. Adenosine + H2O <=> Inosine + Ammonia (R01560, EC 3.5.4.4). Catalysed by purine-nucleoside/S-methyl-5'-thioadenosine phosphorylase / adenosine deaminase: pgeF (Q3V95_06115).
Step 5: Inosine <=> Hypoxanthine. Inosine + Orthophosphate <=> Hypoxanthine + alpha-D-Ribose 1-phosphate (R01863, EC 2.4.2.1). Catalysed by purine-nucleoside/S-methyl-5'-thioadenosine phosphorylase / adenosine deaminase: pgeF.
Step 6: Hypoxanthine => Xanthine. Reaction R01768 or R01769. No gene is listed for this step.
Step 7: Xanthine => Urate. Reaction R02103 or R02107. No gene is listed for this step.

[Guanine ribonucleotide degradation, GMP => Urate (module M00959, partly present)]
Step 1: GMP => Guanosine. GMP + H2O <=> Guanosine + Orthophosphate (R01227, EC 3.1.3.5). Catalysed by 5'/3'-nucleotidase: surE; 5'-nucleotidase / UDP-sugar diphosphatase: Q3V95_01195.
Step 2: Guanosine <=> Guanine. Guanosine + Orthophosphate <=> Guanine + alpha-D-Ribose 1-phosphate (R02147, EC 2.4.2.1). Catalysed by purine-nucleoside/S-methyl-5'-thioadenosine phosphorylase / adenosine deaminase: pgeF.
Step 3: Guanine => Xanthine. Reaction R01676. No gene is listed for this step.
Step 4: Xanthine => Urate. Reaction R02103 or R02107. No gene is listed for this step.

[Further reactions]
AMP => Adenine. AMP + H2O <=> Adenine + D-Ribose 5-phosphate (R00182, EC 3.2.2.4). Catalysed by AMP nucleosidase: Q3V95_05575.
Adenine <=> AMP. AMP + Diphosphate <=> Adenine + 5-Phospho-alpha-D-ribose 1-diphosphate (R00190, EC 2.4.2.7). Catalysed by adenine phosphoribosyltransferase: Q3V95_13690.
Adenine => Hypoxanthine. Adenine + H2O <=> Hypoxanthine + Ammonia (R01244, EC 3.5.4.2). Catalysed by adenine deaminase: Q3V95_12985.
dGTP => Deoxyguanosine. dGTP + H2O <=> Deoxyguanosine + Triphosphate (R01856, EC 3.1.5.1). Catalysed by dGTPase: Q3V95_02295.
dGMP => Deoxyguanosine. dGMP + H2O <=> Deoxyguanosine + Orthophosphate (R01968, EC 3.1.3.5). Catalysed by 5'/3'-nucleotidase: surE; 5'-nucleotidase / UDP-sugar diphosphatase: Q3V95_01195.
dGMP <=> dGDP. ATP + dGMP <=> ADP + dGDP (R02090, EC 2.7.4.8). Catalysed by guanylate kinase: gmk.
Uracil => UMP. UMP + Diphosphate <=> Uracil + 5-Phospho-alpha-D-ribose 1-diphosphate (R00966, EC 2.4.2.9). Catalysed by uracil phosphoribosyltransferase: upp (Q3V95_12905); pyrimidine operon attenuation protein / uracil phosphoribosyltransferase: pyrR (Q3V95_03540).
UMP => Uridine. UMP + H2O <=> Uridine + Orthophosphate (R00963, EC 3.1.3.5). Catalysed by 5'/3'-nucleotidase: surE; 5'-nucleotidase / UDP-sugar diphosphatase: Q3V95_01195.
CMP => Cytidine. CMP + H2O <=> Cytidine + Orthophosphate (R00511, EC 3.1.3.5). Catalysed by 5'/3'-nucleotidase: surE; 5'-nucleotidase / UDP-sugar diphosphatase: Q3V95_01195.
CMP <=> CDP. ATP + CMP <=> ADP + CDP (R00512, EC 2.7.4.25). Catalysed by CMP/dCMP kinase: cmk (Q3V95_10465).
dUMP => dUDP. ATP + dUMP <=> ADP + dUDP (R02098, EC 2.7.4.9). Catalysed by dTMP kinase: tmk.
dUMP => Deoxyuridine. dUMP + H2O <=> Deoxyuridine + Orthophosphate (R02102, EC 3.1.3.5). Catalysed by 5'/3'-nucleotidase: surE; 5'-nucleotidase / UDP-sugar diphosphatase: Q3V95_01195.
dCMP => Deoxycytidine. dCMP + H2O <=> Deoxycytidine + Orthophosphate (R01664, EC 3.1.3.5). Catalysed by 5'/3'-nucleotidase: surE; 5'-nucleotidase / UDP-sugar diphosphatase: Q3V95_01195.
dCMP <=> dCDP. ATP + dCMP <=> ADP + dCDP (R01665, EC 2.7.4.25). Catalysed by CMP/dCMP kinase: cmk.
dCTP => dUTP. dCTP + H2O <=> dUTP + Ammonia (R02325, EC 3.5.4.13). Catalysed by dCTP deaminase: dcd (Q3V95_04175).
dTMP => Thymidine. dTMP + H2O <=> Thymidine + Orthophosphate (R01569, EC 3.1.3.5). Catalysed by 5'/3'-nucleotidase: surE; 5'-nucleotidase / UDP-sugar diphosphatase: Q3V95_01195.
dTTP => dTMP. dTTP + H2O <=> dTMP + Diphosphate (R11323, EC 3.6.1.-). Catalysed by nucleoside triphosphate pyrophosphatase: Q3V95_11140.
Adenosine <=> AMP. ATP + Adenosine <=> ADP + AMP (R00185, EC 2.7.1.20). Catalysed by adenosine kinase: Q3V95_03630.
Adenosine <=> Adenine. Adenosine + Orthophosphate <=> Adenine + alpha-D-Ribose 1-phosphate (R01561, EC 2.4.2.1). Catalysed by purine-nucleoside/S-methyl-5'-thioadenosine phosphorylase / adenosine deaminase: pgeF.
Xanthosine 5'-phosphate => Xanthosine. Xanthosine 5'-phosphate + H2O <=> Xanthosine + Orthophosphate (R02719, EC 3.1.3.5). Catalysed by 5'/3'-nucleotidase: surE; 5'-nucleotidase / UDP-sugar diphosphatase: Q3V95_01195.
ATP => dATP. ATP + Formate <=> dATP + CO2 + H2O (R11634, EC 1.1.98.6). Catalysed by ribonucleoside-triphosphate reductase (formate): Q3V95_00510.
GTP => dGTP. GTP + Formate <=> dGTP + CO2 + H2O (R11633, EC 1.1.98.6). Catalysed by ribonucleoside-triphosphate reductase (formate): Q3V95_00510.
UTP => UMP. UTP + H2O <=> UMP + Diphosphate (R00662, EC 3.6.1.-). Catalysed by nucleoside triphosphate pyrophosphatase: Q3V95_11140.
UTP => dUTP. UTP + Formate <=> dUTP + CO2 + H2O (R11635, EC 1.1.98.6). Catalysed by ribonucleoside-triphosphate reductase (formate): Q3V95_00510.
CTP => CMP. CTP + H2O <=> CMP + Diphosphate (R00515, EC 3.6.1.-). Catalysed by nucleoside triphosphate pyrophosphatase: Q3V95_11140.
CTP => dCTP. CTP + Formate <=> dCTP + CO2 + H2O (R11636, EC 1.1.98.6). Catalysed by ribonucleoside-triphosphate reductase (formate): Q3V95_00510.
XTP => Xanthosine 5'-phosphate. XTP + H2O <=> Xanthosine 5'-phosphate + Diphosphate (R02720, EC 3.6.1.66). Catalysed by XTP/dITP diphosphohydrolase: rdgB (Q3V95_08915).
dIDP <=> dITP. ATP + dIDP <=> ADP + dITP (R03530, EC 2.7.4.6). Catalysed by nucleoside-diphosphate kinase: ndk.
dITP => 2'-Deoxyinosine 5'-phosphate. dITP + H2O <=> 2'-Deoxyinosine 5'-phosphate + Diphosphate (R03531, EC 3.6.1.66). Catalysed by XTP/dITP diphosphohydrolase: rdgB.
2'-Deoxyinosine 5'-phosphate => Deoxyinosine. 2'-Deoxyinosine 5'-phosphate + H2O <=> Deoxyinosine + Orthophosphate (R12958, EC 3.1.3.5). Catalysed by 5'/3'-nucleotidase: surE; 5'-nucleotidase / UDP-sugar diphosphatase: Q3V95_01195.
IDP <=> ITP. ATP + IDP <=> ADP + ITP (R00722, EC 2.7.4.6). Catalysed by nucleoside-diphosphate kinase: ndk.
dAMP <=> dADP. ATP + dAMP <=> ADP + dADP (R01547, EC 2.7.4.3). Catalysed by adenylate kinase: adk.
dAMP => Deoxyadenosine. dAMP + H2O <=> Deoxyadenosine + Orthophosphate (R02088, EC 3.1.3.5). Catalysed by 5'/3'-nucleotidase: surE; 5'-nucleotidase / UDP-sugar diphosphatase: Q3V95_01195.

[Modules complete in this genome]
Adenine ribonucleotide biosynthesis, IMP => ADP,ATP (M00049)
Guanine ribonucleotide biosynthesis, IMP => GDP,GTP (M00050)
Pyrimidine ribonucleotide biosynthesis, UMP => UDP/UTP,CDP/CTP (M00052)
Deoxyribonucleotide biosynthesis, ADP/GDP/CDP/UDP => dATP/dGTP/dCTP/dUTP (M00053)
Pyrimidine deoxyribonucleotide biosynthesis, UDP => dTTP (M00938)
